Organism: Homo sapiens

Associated metabolites
TG(22:1(13Z)/20:4(8Z,11Z,14Z,17Z)/18:3(6Z,9Z,12Z)); TG(22:1(13Z)/20:4(8Z,11Z,14Z,17Z)/20:2n6); TG(22:1(13Z)/20:4(8Z,11Z,14Z,17Z)/20:3n6); TG(22:1(13Z)/20:4(8Z,11Z,14Z,17Z)/20:4(5Z,8Z,11Z,14Z)); TG(22:1(13Z)/20:4(8Z,11Z,14Z,17Z)/22:2(13Z,16Z)); TG(22:1(13Z)/20:4(8Z,11Z,14Z,17Z)/22:4(7Z,10Z,13Z,16Z)); TG(22:1(13Z)/20:4(8Z,11Z,14Z,17Z)/22:5(4Z,7Z,10Z,13Z,16Z)); TG(22:1(13Z)/20:4(8Z,11Z,14Z,17Z)/18:3(9Z,12Z,15Z)); TG(22:1(13Z)/20:4(8Z,11Z,14Z,17Z)/18:4(6Z,9Z,12Z,15Z)); TG(22:1(13Z)/20:4(8Z,11Z,14Z,17Z)/20:4(8Z,11Z,14Z,17Z)); TG(22:1(13Z)/20:4(8Z,11Z,14Z,17Z)/20:5(5Z,8Z,11Z,14Z,17Z)); TG(22:1(13Z)/20:4(8Z,11Z,14Z,17Z)/22:5(7Z,10Z,13Z,16Z,19Z)); TG(22:1(13Z)/20:4(8Z,11Z,14Z,17Z)/22:6(4Z,7Z,10Z,13Z,16Z,19Z)); TG(22:1(13Z)/20:4(8Z,11Z,14Z,17Z)/O-18:0); TG(22:1(13Z)/20:5(5Z,8Z,11Z,14Z,17Z)/22:1(13Z)); TG(22:1(13Z)/20:5(5Z,8Z,11Z,14Z,17Z)/24:1(15Z)); TG(22:1(13Z)/20:5(5Z,8Z,11Z,14Z,17Z)/18:2(9Z,12Z)); TG(22:1(13Z)/20:5(5Z,8Z,11Z,14Z,17Z)/18:3(6Z,9Z,12Z)); TG(22:1(13Z)/20:5(5Z,8Z,11Z,14Z,17Z)/20:2n6); TG(22:1(13Z)/20:5(5Z,8Z,11Z,14Z,17Z)/20:3n6); TG(22:1(13Z)/20:5(5Z,8Z,11Z,14Z,17Z)/20:4(5Z,8Z,11Z,14Z)); TG(22:1(13Z)/20:5(5Z,8Z,11Z,14Z,17Z)/22:2(13Z,16Z)); TG(22:1(13Z)/20:5(5Z,8Z,11Z,14Z,17Z)/22:4(7Z,10Z,13Z,16Z)); TG(22:1(13Z)/20:5(5Z,8Z,11Z,14Z,17Z)/22:5(4Z,7Z,10Z,13Z,16Z)); TG(22:1(13Z)/20:5(5Z,8Z,11Z,14Z,17Z)/18:3(9Z,12Z,15Z)); TG(22:1(13Z)/20:5(5Z,8Z,11Z,14Z,17Z)/18:4(6Z,9Z,12Z,15Z)); TG(22:1(13Z)/20:5(5Z,8Z,11Z,14Z,17Z)/20:4(8Z,11Z,14Z,17Z)); TG(22:1(13Z)/20:5(5Z,8Z,11Z,14Z,17Z)/20:5(5Z,8Z,11Z,14Z,17Z)); TG(22:1(13Z)/20:5(5Z,8Z,11Z,14Z,17Z)/22:5(7Z,10Z,13Z,16Z,19Z)); TG(22:1(13Z)/20:5(5Z,8Z,11Z,14Z,17Z)/22:6(4Z,7Z,10Z,13Z,16Z,19Z)); TG(22:1(13Z)/20:5(5Z,8Z,11Z,14Z,17Z)/O-18:0); TG(22:1(13Z)/22:5(7Z,10Z,13Z,16Z,19Z)/22:1(13Z)); TG(22:1(13Z)/22:5(7Z,10Z,13Z,16Z,19Z)/24:1(15Z)); TG(22:1(13Z)/22:5(7Z,10Z,13Z,16Z,19Z)/18:2(9Z,12Z)); TG(22:1(13Z)/22:5(7Z,10Z,13Z,16Z,19Z)/18:3(6Z,9Z,12Z)); TG(22:1(13Z)/22:5(7Z,10Z,13Z,16Z,19Z)/20:2n6); TG(22:1(13Z)/22:5(7Z,10Z,13Z,16Z,19Z)/20:3n6); TG(22:1(13Z)/22:5(7Z,10Z,13Z,16Z,19Z)/20:4(5Z,8Z,11Z,14Z)); TG(22:1(13Z)/22:5(7Z,10Z,13Z,16Z,19Z)/22:2(13Z,16Z)); TG(22:1(13Z)/22:5(7Z,10Z,13Z,16Z,19Z)/22:4(7Z,10Z,13Z,16Z)); TG(22:1(13Z)/22:5(7Z,10Z,13Z,16Z,19Z)/22:5(4Z,7Z,10Z,13Z,16Z)); TG(22:1(13Z)/22:5(7Z,10Z,13Z,16Z,19Z)/18:3(9Z,12Z,15Z)); TG(22:1(13Z)/22:5(7Z,10Z,13Z,16Z,19Z)/18:4(6Z,9Z,12Z,15Z)); TG(22:1(13Z)/22:5(7Z,10Z,13Z,16Z,19Z)/20:4(8Z,11Z,14Z,17Z)); TG(22:1(13Z)/22:5(7Z,10Z,13Z,16Z,19Z)/20:5(5Z,8Z,11Z,14Z,17Z)); TG(22:1(13Z)/22:5(7Z,10Z,13Z,16Z,19Z)/22:5(7Z,10Z,13Z,16Z,19Z)); TG(22:1(13Z)/22:5(7Z,10Z,13Z,16Z,19Z)/22:6(4Z,7Z,10Z,13Z,16Z,19Z)); TG(22:1(13Z)/22:5(7Z,10Z,13Z,16Z,19Z)/O-18:0); TG(22:1(13Z)/22:6(4Z,7Z,10Z,13Z,16Z,19Z)/22:1(13Z)); TG(22:1(13Z)/22:6(4Z,7Z,10Z,13Z,16Z,19Z)/24:1(15Z)); TG(22:1(13Z)/22:6(4Z,7Z,10Z,13Z,16Z,19Z)/18:2(9Z,12Z)); TG(22:1(13Z)/22:6(4Z,7Z,10Z,13Z,16Z,19Z)/18:3(6Z,9Z,12Z)); TG(22:1(13Z)/22:6(4Z,7Z,10Z,13Z,16Z,19Z)/20:2n6); TG(22:1(13Z)/22:6(4Z,7Z,10Z,13Z,16Z,19Z)/20:3n6); TG(22:1(13Z)/22:6(4Z,7Z,10Z,13Z,16Z,19Z)/20:4(5Z,8Z,11Z,14Z)); TG(22:1(13Z)/22:6(4Z,7Z,10Z,13Z,16Z,19Z)/22:2(13Z,16Z)); TG(22:1(13Z)/22:6(4Z,7Z,10Z,13Z,16Z,19Z)/22:4(7Z,10Z,13Z,16Z)); TG(22:1(13Z)/22:6(4Z,7Z,10Z,13Z,16Z,19Z)/22:5(4Z,7Z,10Z,13Z,16Z)); TG(22:1(13Z)/22:6(4Z,7Z,10Z,13Z,16Z,19Z)/18:3(9Z,12Z,15Z)); TG(22:1(13Z)/22:6(4Z,7Z,10Z,13Z,16Z,19Z)/18:4(6Z,9Z,12Z,15Z)); TG(22:1(13Z)/22:6(4Z,7Z,10Z,13Z,16Z,19Z)/20:4(8Z,11Z,14Z,17Z)); TG(22:1(13Z)/22:6(4Z,7Z,10Z,13Z,16Z,19Z)/20:5(5Z,8Z,11Z,14Z,17Z)); TG(22:1(13Z)/22:6(4Z,7Z,10Z,13Z,16Z,19Z)/22:5(7Z,10Z,13Z,16Z,19Z)); TG(22:1(13Z)/22:6(4Z,7Z,10Z,13Z,16Z,19Z)/22:6(4Z,7Z,10Z,13Z,16Z,19Z)); TG(22:1(13Z)/22:6(4Z,7Z,10Z,13Z,16Z,19Z)/O-18:0); TG(22:1(13Z)/O-18:0/22:1(13Z)); TG(22:1(13Z)/O-18:0/24:1(15Z)); TG(22:1(13Z)/O-18:0/18:2(9Z,12Z)); TG(22:1(13Z)/O-18:0/18:3(6Z,9Z,12Z)); TG(22:1(13Z)/O-18:0/20:2n6); TG(22:1(13Z)/O-18:0/20:3n6); TG(22:1(13Z)/O-18:0/20:4(5Z,8Z,11Z,14Z)); TG(22:1(13Z)/O-18:0/22:2(13Z,16Z)); TG(22:1(13Z)/O-18:0/22:4(7Z,10Z,13Z,16Z)); TG(22:1(13Z)/O-18:0/22:5(4Z,7Z,10Z,13Z,16Z)); TG(22:1(13Z)/O-18:0/18:3(9Z,12Z,15Z)); TG(22:1(13Z)/O-18:0/18:4(6Z,9Z,12Z,15Z)); TG(22:1(13Z)/O-18:0/20:4(8Z,11Z,14Z,17Z)); TG(22:1(13Z)/O-18:0/20:5(5Z,8Z,11Z,14Z,17Z)); TG(22:1(13Z)/O-18:0/22:5(7Z,10Z,13Z,16Z,19Z)); TG(22:1(13Z)/O-18:0/22:6(4Z,7Z,10Z,13Z,16Z,19Z)); TG(24:1(15Z)/14:0/24:1(15Z)); TG(24:1(15Z)/14:0/18:2(9Z,12Z)); TG(24:1(15Z)/14:0/18:3(6Z,9Z,12Z)); TG(24:1(15Z)/14:0/20:2n6); TG(24:1(15Z)/14:0/20:3n6); TG(24:1(15Z)/14:0/20:4(5Z,8Z,11Z,14Z)); TG(24:1(15Z)/14:0/22:2(13Z,16Z)); TG(24:1(15Z)/14:0/22:4(7Z,10Z,13Z,16Z)); TG(24:1(15Z)/14:0/22:5(4Z,7Z,10Z,13Z,16Z)); TG(24:1(15Z)/14:0/18:3(9Z,12Z,15Z)); TG(24:1(15Z)/14:0/18:4(6Z,9Z,12Z,15Z)); TG(24:1(15Z)/14:0/20:4(8Z,11Z,14Z,17Z)); TG(24:1(15Z)/14:0/20:5(5Z,8Z,11Z,14Z,17Z)); TG(24:1(15Z)/14:0/22:5(7Z,10Z,13Z,16Z,19Z)); TG(24:1(15Z)/14:0/22:6(4Z,7Z,10Z,13Z,16Z,19Z)); TG(24:1(15Z)/14:0/O-18:0); TG(24:1(15Z)/15:0/24:1(15Z)); TG(24:1(15Z)/15:0/18:2(9Z,12Z)); TG(24:1(15Z)/15:0/18:3(6Z,9Z,12Z)); TG(24:1(15Z)/15:0/20:2n6); TG(24:1(15Z)/15:0/20:3n6); TG(24:1(15Z)/15:0/20:4(5Z,8Z,11Z,14Z)); TG(24:1(15Z)/15:0/22:2(13Z,16Z)); TG(24:1(15Z)/15:0/22:4(7Z,10Z,13Z,16Z)); TG(24:1(15Z)/15:0/22:5(4Z,7Z,10Z,13Z,16Z)); TG(24:1(15Z)/15:0/18:3(9Z,12Z,15Z)); TG(24:1(15Z)/15:0/18:4(6Z,9Z,12Z,15Z)); TG(24:1(15Z)/15:0/20:4(8Z,11Z,14Z,17Z)); TG(24:1(15Z)/15:0/20:5(5Z,8Z,11Z,14Z,17Z)); TG(24:1(15Z)/15:0/22:5(7Z,10Z,13Z,16Z,19Z)); TG(24:1(15Z)/15:0/22:6(4Z,7Z,10Z,13Z,16Z,19Z)); TG(24:1(15Z)/15:0/O-18:0); TG(24:1(15Z)/16:0/24:1(15Z)); TG(24:1(15Z)/16:0/18:2(9Z,12Z)); TG(24:1(15Z)/16:0/18:3(6Z,9Z,12Z)); TG(24:1(15Z)/16:0/20:2n6); TG(24:1(15Z)/16:0/20:3n6); TG(24:1(15Z)/16:0/20:4(5Z,8Z,11Z,14Z)); TG(24:1(15Z)/16:0/22:2(13Z,16Z)); TG(24:1(15Z)/16:0/22:4(7Z,10Z,13Z,16Z)); TG(24:1(15Z)/16:0/22:5(4Z,7Z,10Z,13Z,16Z)); TG(24:1(15Z)/16:0/18:3(9Z,12Z,15Z)); TG(24:1(15Z)/16:0/18:4(6Z,9Z,12Z,15Z)); TG(24:1(15Z)/16:0/20:4(8Z,11Z,14Z,17Z)); TG(24:1(15Z)/16:0/20:5(5Z,8Z,11Z,14Z,17Z)); TG(24:1(15Z)/16:0/22:5(7Z,10Z,13Z,16Z,19Z)); TG(24:1(15Z)/16:0/22:6(4Z,7Z,10Z,13Z,16Z,19Z)); TG(24:1(15Z)/16:0/O-18:0); TG(24:1(15Z)/18:0/24:1(15Z)); TG(24:1(15Z)/18:0/18:2(9Z,12Z)); TG(24:1(15Z)/18:0/18:3(6Z,9Z,12Z)); TG(24:1(15Z)/18:0/20:2n6); TG(24:1(15Z)/18:0/20:3n6); TG(24:1(15Z)/18:0/20:4(5Z,8Z,11Z,14Z)); TG(24:1(15Z)/18:0/22:2(13Z,16Z)); TG(24:1(15Z)/18:0/22:4(7Z,10Z,13Z,16Z)); TG(24:1(15Z)/18:0/22:5(4Z,7Z,10Z,13Z,16Z)); TG(24:1(15Z)/18:0/18:3(9Z,12Z,15Z)); TG(24:1(15Z)/18:0/18:4(6Z,9Z,12Z,15Z)); TG(24:1(15Z)/18:0/20:4(8Z,11Z,14Z,17Z)); TG(24:1(15Z)/18:0/20:5(5Z,8Z,11Z,14Z,17Z)); TG(24:1(15Z)/18:0/22:5(7Z,10Z,13Z,16Z,19Z)); TG(24:1(15Z)/18:0/22:6(4Z,7Z,10Z,13Z,16Z,19Z)); TG(24:1(15Z)/18:0/O-18:0); TG(24:1(15Z)/20:0/24:1(15Z)); TG(24:1(15Z)/20:0/18:2(9Z,12Z)); TG(24:1(15Z)/20:0/18:3(6Z,9Z,12Z)); TG(24:1(15Z)/20:0/20:2n6); TG(24:1(15Z)/20:0/20:3n6); TG(24:1(15Z)/20:0/20:4(5Z,8Z,11Z,14Z)); TG(24:1(15Z)/20:0/22:2(13Z,16Z)); TG(24:1(15Z)/20:0/22:4(7Z,10Z,13Z,16Z)); TG(24:1(15Z)/20:0/22:5(4Z,7Z,10Z,13Z,16Z)); TG(24:1(15Z)/20:0/18:3(9Z,12Z,15Z)); TG(24:1(15Z)/20:0/18:4(6Z,9Z,12Z,15Z)); TG(24:1(15Z)/20:0/20:4(8Z,11Z,14Z,17Z)); TG(24:1(15Z)/20:0/20:5(5Z,8Z,11Z,14Z,17Z)); TG(24:1(15Z)/20:0/22:5(7Z,10Z,13Z,16Z,19Z)); TG(24:1(15Z)/20:0/22:6(4Z,7Z,10Z,13Z,16Z,19Z)); TG(24:1(15Z)/20:0/O-18:0); TG(24:1(15Z)/22:0/24:1(15Z)); TG(24:1(15Z)/22:0/18:2(9Z,12Z)); TG(24:1(15Z)/22:0/18:3(6Z,9Z,12Z)); TG(24:1(15Z)/22:0/20:2n6); TG(24:1(15Z)/22:0/20:3n6); TG(24:1(15Z)/22:0/20:4(5Z,8Z,11Z,14Z)); TG(24:1(15Z)/22:0/22:2(13Z,16Z)); TG(24:1(15Z)/22:0/22:4(7Z,10Z,13Z,16Z)); TG(24:1(15Z)/22:0/22:5(4Z,7Z,10Z,13Z,16Z)); TG(24:1(15Z)/22:0/18:3(9Z,12Z,15Z)); TG(24:1(15Z)/22:0/18:4(6Z,9Z,12Z,15Z)); TG(24:1(15Z)/22:0/20:4(8Z,11Z,14Z,17Z)); TG(24:1(15Z)/22:0/20:5(5Z,8Z,11Z,14Z,17Z)); TG(24:1(15Z)/22:0/22:5(7Z,10Z,13Z,16Z,19Z)); TG(24:1(15Z)/22:0/22:6(4Z,7Z,10Z,13Z,16Z,19Z)); TG(24:1(15Z)/22:0/O-18:0); TG(24:1(15Z)/24:0/24:1(15Z)); TG(24:1(15Z)/24:0/18:2(9Z,12Z)); TG(24:1(15Z)/24:0/18:3(6Z,9Z,12Z)); TG(24:1(15Z)/24:0/20:2n6); TG(24:1(15Z)/24:0/20:3n6); TG(24:1(15Z)/24:0/20:4(5Z,8Z,11Z,14Z)); TG(24:1(15Z)/24:0/22:2(13Z,16Z)); TG(24:1(15Z)/24:0/22:4(7Z,10Z,13Z,16Z)); TG(24:1(15Z)/24:0/22:5(4Z,7Z,10Z,13Z,16Z)); TG(24:1(15Z)/24:0/18:3(9Z,12Z,15Z)); TG(24:1(15Z)/24:0/18:4(6Z,9Z,12Z,15Z)); TG(24:1(15Z)/24:0/20:4(8Z,11Z,14Z,17Z)); TG(24:1(15Z)/24:0/20:5(5Z,8Z,11Z,14Z,17Z)); TG(24:1(15Z)/24:0/22:5(7Z,10Z,13Z,16Z,19Z)); TG(24:1(15Z)/24:0/22:6(4Z,7Z,10Z,13Z,16Z,19Z)); TG(24:1(15Z)/24:0/O-18:0); TG(24:1(15Z)/14:1(9Z)/24:1(15Z)); TG(24:1(15Z)/14:1(9Z)/18:2(9Z,12Z)); TG(24:1(15Z)/14:1(9Z)/18:3(6Z,9Z,12Z)); TG(24:1(15Z)/14:1(9Z)/20:2n6); TG(24:1(15Z)/14:1(9Z)/20:3n6); TG(24:1(15Z)/14:1(9Z)/20:4(5Z,8Z,11Z,14Z)); TG(24:1(15Z)/14:1(9Z)/22:2(13Z,16Z)); TG(24:1(15Z)/14:1(9Z)/22:4(7Z,10Z,13Z,16Z)); TG(24:1(15Z)/14:1(9Z)/22:5(4Z,7Z,10Z,13Z,16Z)); TG(24:1(15Z)/14:1(9Z)/18:3(9Z,12Z,15Z)); TG(24:1(15Z)/14:1(9Z)/18:4(6Z,9Z,12Z,15Z)); TG(24:1(15Z)/14:1(9Z)/20:4(8Z,11Z,14Z,17Z)); TG(24:1(15Z)/14:1(9Z)/20:5(5Z,8Z,11Z,14Z,17Z)); TG(24:1(15Z)/14:1(9Z)/22:5(7Z,10Z,13Z,16Z,19Z)); TG(24:1(15Z)/14:1(9Z)/22:6(4Z,7Z,10Z,13Z,16Z,19Z)); TG(24:1(15Z)/14:1(9Z)/O-18:0); TG(24:1(15Z)/16:1(9Z)/24:1(15Z)); TG(24:1(15Z)/16:1(9Z)/18:2(9Z,12Z)); TG(24:1(15Z)/16:1(9Z)/18:3(6Z,9Z,12Z)); TG(24:1(15Z)/16:1(9Z)/20:2n6); TG(24:1(15Z)/16:1(9Z)/20:3n6); TG(24:1(15Z)/16:1(9Z)/20:4(5Z,8Z,11Z,14Z)); TG(24:1(15Z)/16:1(9Z)/22:2(13Z,16Z)); TG(24:1(15Z)/16:1(9Z)/22:4(7Z,10Z,13Z,16Z)); TG(24:1(15Z)/16:1(9Z)/22:5(4Z,7Z,10Z,13Z,16Z)); TG(24:1(15Z)/16:1(9Z)/18:3(9Z,12Z,15Z)); TG(24:1(15Z)/16:1(9Z)/18:4(6Z,9Z,12Z,15Z)); TG(24:1(15Z)/16:1(9Z)/20:4(8Z,11Z,14Z,17Z)); TG(24:1(15Z)/16:1(9Z)/20:5(5Z,8Z,11Z,14Z,17Z)); TG(24:1(15Z)/16:1(9Z)/22:5(7Z,10Z,13Z,16Z,19Z)); TG(24:1(15Z)/16:1(9Z)/22:6(4Z,7Z,10Z,13Z,16Z,19Z)); TG(24:1(15Z)/16:1(9Z)/O-18:0); TG(24:1(15Z)/18:1(11Z)/24:1(15Z)); TG(24:1(15Z)/18:1(11Z)/18:2(9Z,12Z)); TG(24:1(15Z)/18:1(11Z)/18:3(6Z,9Z,12Z)); TG(24:1(15Z)/18:1(11Z)/20:2n6); TG(24:1(15Z)/18:1(11Z)/20:3n6); TG(24:1(15Z)/18:1(11Z)/20:4(5Z,8Z,11Z,14Z)); TG(24:1(15Z)/18:1(11Z)/22:2(13Z,16Z)); TG(24:1(15Z)/18:1(11Z)/22:4(7Z,10Z,13Z,16Z)); TG(24:1(15Z)/18:1(11Z)/22:5(4Z,7Z,10Z,13Z,16Z)); TG(24:1(15Z)/18:1(11Z)/18:3(9Z,12Z,15Z)); TG(24:1(15Z)/18:1(11Z)/18:4(6Z,9Z,12Z,15Z)); TG(24:1(15Z)/18:1(11Z)/20:4(8Z,11Z,14Z,17Z)); TG(24:1(15Z)/18:1(11Z)/20:5(5Z,8Z,11Z,14Z,17Z)); TG(24:1(15Z)/18:1(11Z)/22:5(7Z,10Z,13Z,16Z,19Z)); TG(24:1(15Z)/18:1(11Z)/22:6(4Z,7Z,10Z,13Z,16Z,19Z)); TG(24:1(15Z)/18:1(11Z)/O-18:0); TG(24:1(15Z)/18:1(9Z)/24:1(15Z)); TG(24:1(15Z)/18:1(9Z)/18:2(9Z,12Z)); TG(24:1(15Z)/18:1(9Z)/18:3(6Z,9Z,12Z)); TG(24:1(15Z)/18:1(9Z)/20:2n6); TG(24:1(15Z)/18:1(9Z)/20:3n6); TG(24:1(15Z)/18:1(9Z)/20:4(5Z,8Z,11Z,14Z)); TG(24:1(15Z)/18:1(9Z)/22:2(13Z,16Z)); TG(24:1(15Z)/18:1(9Z)/22:4(7Z,10Z,13Z,16Z)); TG(24:1(15Z)/18:1(9Z)/22:5(4Z,7Z,10Z,13Z,16Z)); TG(24:1(15Z)/18:1(9Z)/18:3(9Z,12Z,15Z)); TG(24:1(15Z)/18:1(9Z)/18:4(6Z,9Z,12Z,15Z)); TG(24:1(15Z)/18:1(9Z)/20:4(8Z,11Z,14Z,17Z)); TG(24:1(15Z)/18:1(9Z)/20:5(5Z,8Z,11Z,14Z,17Z)); TG(24:1(15Z)/18:1(9Z)/22:5(7Z,10Z,13Z,16Z,19Z)); TG(24:1(15Z)/18:1(9Z)/22:6(4Z,7Z,10Z,13Z,16Z,19Z)); TG(24:1(15Z)/18:1(9Z)/O-18:0); TG(24:1(15Z)/20:1(11Z)/24:1(15Z)); TG(24:1(15Z)/20:1(11Z)/18:2(9Z,12Z)); TG(24:1(15Z)/20:1(11Z)/18:3(6Z,9Z,12Z)); TG(24:1(15Z)/20:1(11Z)/20:2n6); TG(24:1(15Z)/20:1(11Z)/20:3n6); TG(24:1(15Z)/20:1(11Z)/20:4(5Z,8Z,11Z,14Z)); TG(24:1(15Z)/20:1(11Z)/22:2(13Z,16Z)); TG(24:1(15Z)/20:1(11Z)/22:4(7Z,10Z,13Z,16Z)); TG(24:1(15Z)/20:1(11Z)/22:5(4Z,7Z,10Z,13Z,16Z)); TG(24:1(15Z)/20:1(11Z)/18:3(9Z,12Z,15Z)); TG(24:1(15Z)/20:1(11Z)/18:4(6Z,9Z,12Z,15Z)); TG(24:1(15Z)/20:1(11Z)/20:4(8Z,11Z,14Z,17Z)); TG(24:1(15Z)/20:1(11Z)/20:5(5Z,8Z,11Z,14Z,17Z)); TG(24:1(15Z)/20:1(11Z)/22:5(7Z,10Z,13Z,16Z,19Z)); TG(24:1(15Z)/20:1(11Z)/22:6(4Z,7Z,10Z,13Z,16Z,19Z)); TG(24:1(15Z)/20:1(11Z)/O-18:0); TG(24:1(15Z)/20:3(5Z,8Z,11Z)/24:1(15Z)); TG(24:1(15Z)/20:3(5Z,8Z,11Z)/18:2(9Z,12Z)); TG(24:1(15Z)/20:3(5Z,8Z,11Z)/18:3(6Z,9Z,12Z)); TG(24:1(15Z)/20:3(5Z,8Z,11Z)/20:2n6); TG(24:1(15Z)/20:3(5Z,8Z,11Z)/20:3n6); TG(24:1(15Z)/20:3(5Z,8Z,11Z)/20:4(5Z,8Z,11Z,14Z)); TG(24:1(15Z)/20:3(5Z,8Z,11Z)/22:2(13Z,16Z)); TG(24:1(15Z)/20:3(5Z,8Z,11Z)/22:4(7Z,10Z,13Z,16Z)); TG(24:1(15Z)/20:3(5Z,8Z,11Z)/22:5(4Z,7Z,10Z,13Z,16Z)); TG(24:1(15Z)/20:3(5Z,8Z,11Z)/18:3(9Z,12Z,15Z)); TG(24:1(15Z)/20:3(5Z,8Z,11Z)/18:4(6Z,9Z,12Z,15Z)); TG(24:1(15Z)/20:3(5Z,8Z,11Z)/20:4(8Z,11Z,14Z,17Z)); TG(24:1(15Z)/20:3(5Z,8Z,11Z)/20:5(5Z,8Z,11Z,14Z,17Z)); TG(24:1(15Z)/20:3(5Z,8Z,11Z)/22:5(7Z,10Z,13Z,16Z,19Z)); TG(24:1(15Z)/20:3(5Z,8Z,11Z)/22:6(4Z,7Z,10Z,13Z,16Z,19Z)); TG(24:1(15Z)/20:3(5Z,8Z,11Z)/O-18:0); TG(24:1(15Z)/22:1(13Z)/24:1(15Z)); TG(24:1(15Z)/22:1(13Z)/18:2(9Z,12Z)); TG(24:1(15Z)/22:1(13Z)/18:3(6Z,9Z,12Z)); TG(24:1(15Z)/22:1(13Z)/20:2n6); TG(24:1(15Z)/22:1(13Z)/20:3n6); TG(24:1(15Z)/22:1(13Z)/20:4(5Z,8Z,11Z,14Z)); TG(24:1(15Z)/22:1(13Z)/22:2(13Z,16Z)); TG(24:1(15Z)/22:1(13Z)/22:4(7Z,10Z,13Z,16Z)); TG(24:1(15Z)/22:1(13Z)/22:5(4Z,7Z,10Z,13Z,16Z)); TG(24:1(15Z)/22:1(13Z)/18:3(9Z,12Z,15Z)); TG(24:1(15Z)/22:1(13Z)/18:4(6Z,9Z,12Z,15Z)); TG(24:1(15Z)/22:1(13Z)/20:4(8Z,11Z,14Z,17Z)); TG(24:1(15Z)/22:1(13Z)/20:5(5Z,8Z,11Z,14Z,17Z)); TG(24:1(15Z)/22:1(13Z)/22:5(7Z,10Z,13Z,16Z,19Z)); TG(24:1(15Z)/22:1(13Z)/22:6(4Z,7Z,10Z,13Z,16Z,19Z)); TG(24:1(15Z)/22:1(13Z)/O-18:0); TG(24:1(15Z)/24:1(15Z)/24:1(15Z)); TG(24:1(15Z)/24:1(15Z)/18:2(9Z,12Z)); TG(24:1(15Z)/24:1(15Z)/18:3(6Z,9Z,12Z)); TG(24:1(15Z)/24:1(15Z)/20:2n6); TG(24:1(15Z)/24:1(15Z)/20:3n6); TG(24:1(15Z)/24:1(15Z)/20:4(5Z,8Z,11Z,14Z)); TG(24:1(15Z)/24:1(15Z)/22:2(13Z,16Z)); TG(24:1(15Z)/24:1(15Z)/22:4(7Z,10Z,13Z,16Z)); TG(24:1(15Z)/24:1(15Z)/22:5(4Z,7Z,10Z,13Z,16Z)); TG(24:1(15Z)/24:1(15Z)/18:3(9Z,12Z,15Z)); TG(24:1(15Z)/24:1(15Z)/18:4(6Z,9Z,12Z,15Z)); TG(24:1(15Z)/24:1(15Z)/20:4(8Z,11Z,14Z,17Z)); TG(24:1(15Z)/24:1(15Z)/20:5(5Z,8Z,11Z,14Z,17Z)); TG(24:1(15Z)/24:1(15Z)/22:5(7Z,10Z,13Z,16Z,19Z)); TG(24:1(15Z)/24:1(15Z)/22:6(4Z,7Z,10Z,13Z,16Z,19Z)); TG(24:1(15Z)/24:1(15Z)/O-18:0); TG(24:1(15Z)/18:2(9Z,12Z)/24:1(15Z)); TG(24:1(15Z)/18:2(9Z,12Z)/18:2(9Z,12Z)); TG(24:1(15Z)/18:2(9Z,12Z)/18:3(6Z,9Z,12Z)); TG(24:1(15Z)/18:2(9Z,12Z)/20:2n6); TG(24:1(15Z)/18:2(9Z,12Z)/20:3n6); TG(24:1(15Z)/18:2(9Z,12Z)/20:4(5Z,8Z,11Z,14Z)); TG(24:1(15Z)/18:2(9Z,12Z)/22:2(13Z,16Z)); TG(24:1(15Z)/18:2(9Z,12Z)/22:4(7Z,10Z,13Z,16Z)); TG(24:1(15Z)/18:2(9Z,12Z)/22:5(4Z,7Z,10Z,13Z,16Z)); TG(24:1(15Z)/18:2(9Z,12Z)/18:3(9Z,12Z,15Z)); TG(24:1(15Z)/18:2(9Z,12Z)/18:4(6Z,9Z,12Z,15Z)); TG(24:1(15Z)/18:2(9Z,12Z)/20:4(8Z,11Z,14Z,17Z)); TG(24:1(15Z)/18:2(9Z,12Z)/20:5(5Z,8Z,11Z,14Z,17Z)); TG(24:1(15Z)/18:2(9Z,12Z)/22:5(7Z,10Z,13Z,16Z,19Z)); TG(24:1(15Z)/18:2(9Z,12Z)/22:6(4Z,7Z,10Z,13Z,16Z,19Z)); TG(24:1(15Z)/18:2(9Z,12Z)/O-18:0); TG(24:1(15Z)/18:3(6Z,9Z,12Z)/24:1(15Z)); TG(24:1(15Z)/18:3(6Z,9Z,12Z)/18:2(9Z,12Z)); TG(24:1(15Z)/18:3(6Z,9Z,12Z)/18:3(6Z,9Z,12Z)); TG(24:1(15Z)/18:3(6Z,9Z,12Z)/20:2n6); TG(24:1(15Z)/18:3(6Z,9Z,12Z)/20:3n6); TG(24:1(15Z)/18:3(6Z,9Z,12Z)/20:4(5Z,8Z,11Z,14Z)); TG(24:1(15Z)/18:3(6Z,9Z,12Z)/22:2(13Z,16Z)); TG(24:1(15Z)/18:3(6Z,9Z,12Z)/22:4(7Z,10Z,13Z,16Z)); TG(24:1(15Z)/18:3(6Z,9Z,12Z)/22:5(4Z,7Z,10Z,13Z,16Z)); TG(24:1(15Z)/18:3(6Z,9Z,12Z)/18:3(9Z,12Z,15Z)); TG(24:1(15Z)/18:3(6Z,9Z,12Z)/18:4(6Z,9Z,12Z,15Z)); TG(24:1(15Z)/18:3(6Z,9Z,12Z)/20:4(8Z,11Z,14Z,17Z)); TG(24:1(15Z)/18:3(6Z,9Z,12Z)/20:5(5Z,8Z,11Z,14Z,17Z)); TG(24:1(15Z)/18:3(6Z,9Z,12Z)/22:5(7Z,10Z,13Z,16Z,19Z)); TG(24:1(15Z)/18:3(6Z,9Z,12Z)/22:6(4Z,7Z,10Z,13Z,16Z,19Z)); TG(24:1(15Z)/18:3(6Z,9Z,12Z)/O-18:0); TG(24:1(15Z)/20:2n6/24:1(15Z)); TG(24:1(15Z)/20:2n6/18:2(9Z,12Z)); TG(24:1(15Z)/20:2n6/18:3(6Z,9Z,12Z)); TG(24:1(15Z)/20:2n6/20:2n6); TG(24:1(15Z)/20:2n6/20:3n6); TG(24:1(15Z)/20:2n6/20:4(5Z,8Z,11Z,14Z)); TG(24:1(15Z)/20:2n6/22:2(13Z,16Z)); TG(24:1(15Z)/20:2n6/22:4(7Z,10Z,13Z,16Z)); TG(24:1(15Z)/20:2n6/22:5(4Z,7Z,10Z,13Z,16Z)); TG(24:1(15Z)/20:2n6/18:3(9Z,12Z,15Z)); TG(24:1(15Z)/20:2n6/18:4(6Z,9Z,12Z,15Z)); TG(24:1(15Z)/20:2n6/20:4(8Z,11Z,14Z,17Z)); TG(24:1(15Z)/20:2n6/20:5(5Z,8Z,11Z,14Z,17Z)); TG(24:1(15Z)/20:2n6/22:5(7Z,10Z,13Z,16Z,19Z)); TG(24:1(15Z)/20:2n6/22:6(4Z,7Z,10Z,13Z,16Z,19Z)); TG(24:1(15Z)/20:2n6/O-18:0); TG(24:1(15Z)/20:3n6/24:1(15Z)); TG(24:1(15Z)/20:3n6/18:2(9Z,12Z)); TG(24:1(15Z)/20:3n6/18:3(6Z,9Z,12Z)); TG(24:1(15Z)/20:3n6/20:2n6); TG(24:1(15Z)/20:3n6/20:3n6); TG(24:1(15Z)/20:3n6/20:4(5Z,8Z,11Z,14Z)); TG(24:1(15Z)/20:3n6/22:2(13Z,16Z)); TG(24:1(15Z)/20:3n6/22:4(7Z,10Z,13Z,16Z)); TG(24:1(15Z)/20:3n6/22:5(4Z,7Z,10Z,13Z,16Z)); TG(24:1(15Z)/20:3n6/18:3(9Z,12Z,15Z)); TG(24:1(15Z)/20:3n6/18:4(6Z,9Z,12Z,15Z)); TG(24:1(15Z)/20:3n6/20:4(8Z,11Z,14Z,17Z)); TG(24:1(15Z)/20:3n6/20:5(5Z,8Z,11Z,14Z,17Z)); TG(24:1(15Z)/20:3n6/22:5(7Z,10Z,13Z,16Z,19Z)); TG(24:1(15Z)/20:3n6/22:6(4Z,7Z,10Z,13Z,16Z,19Z)); TG(24:1(15Z)/20:3n6/O-18:0); TG(24:1(15Z)/20:4(5Z,8Z,11Z,14Z)/24:1(15Z)); TG(24:1(15Z)/20:4(5Z,8Z,11Z,14Z)/18:2(9Z,12Z)); TG(24:1(15Z)/20:4(5Z,8Z,11Z,14Z)/18:3(6Z,9Z,12Z)); TG(24:1(15Z)/20:4(5Z,8Z,11Z,14Z)/20:2n6); TG(24:1(15Z)/20:4(5Z,8Z,11Z,14Z)/20:3n6); TG(24:1(15Z)/20:4(5Z,8Z,11Z,14Z)/20:4(5Z,8Z,11Z,14Z)); TG(24:1(15Z)/20:4(5Z,8Z,11Z,14Z)/22:2(13Z,16Z)); TG(24:1(15Z)/20:4(5Z,8Z,11Z,14Z)/22:4(7Z,10Z,13Z,16Z)); TG(24:1(15Z)/20:4(5Z,8Z,11Z,14Z)/22:5(4Z,7Z,10Z,13Z,16Z)); TG(24:1(15Z)/20:4(5Z,8Z,11Z,14Z)/18:3(9Z,12Z,15Z)); TG(24:1(15Z)/20:4(5Z,8Z,11Z,14Z)/18:4(6Z,9Z,12Z,15Z)); TG(24:1(15Z)/20:4(5Z,8Z,11Z,14Z)/20:4(8Z,11Z,14Z,17Z)); TG(24:1(15Z)/20:4(5Z,8Z,11Z,14Z)/20:5(5Z,8Z,11Z,14Z,17Z)); TG(24:1(15Z)/20:4(5Z,8Z,11Z,14Z)/22:5(7Z,10Z,13Z,16Z,19Z)); TG(24:1(15Z)/20:4(5Z,8Z,11Z,14Z)/22:6(4Z,7Z,10Z,13Z,16Z,19Z)); TG(24:1(15Z)/20:4(5Z,8Z,11Z,14Z)/O-18:0); TG(24:1(15Z)/22:2(13Z,16Z)/24:1(15Z)); TG(24:1(15Z)/22:2(13Z,16Z)/18:2(9Z,12Z)); TG(24:1(15Z)/22:2(13Z,16Z)/18:3(6Z,9Z,12Z)); TG(24:1(15Z)/22:2(13Z,16Z)/20:2n6); TG(24:1(15Z)/22:2(13Z,16Z)/20:3n6); TG(24:1(15Z)/22:2(13Z,16Z)/20:4(5Z,8Z,11Z,14Z)); TG(24:1(15Z)/22:2(13Z,16Z)/22:2(13Z,16Z)); TG(24:1(15Z)/22:2(13Z,16Z)/22:4(7Z,10Z,13Z,16Z)); TG(24:1(15Z)/22:2(13Z,16Z)/22:5(4Z,7Z,10Z,13Z,16Z)); TG(24:1(15Z)/22:2(13Z,16Z)/18:3(9Z,12Z,15Z)); TG(24:1(15Z)/22:2(13Z,16Z)/18:4(6Z,9Z,12Z,15Z)); TG(24:1(15Z)/22:2(13Z,16Z)/20:4(8Z,11Z,14Z,17Z)); TG(24:1(15Z)/22:2(13Z,16Z)/20:5(5Z,8Z,11Z,14Z,17Z)); TG(24:1(15Z)/22:2(13Z,16Z)/22:5(7Z,10Z,13Z,16Z,19Z)); TG(24:1(15Z)/22:2(13Z,16Z)/22:6(4Z,7Z,10Z,13Z,16Z,19Z)); TG(24:1(15Z)/22:2(13Z,16Z)/O-18:0); TG(24:1(15Z)/22:4(7Z,10Z,13Z,16Z)/24:1(15Z)); TG(24:1(15Z)/22:4(7Z,10Z,13Z,16Z)/18:2(9Z,12Z)); TG(24:1(15Z)/22:4(7Z,10Z,13Z,16Z)/18:3(6Z,9Z,12Z)); TG(24:1(15Z)/22:4(7Z,10Z,13Z,16Z)/20:2n6); TG(24:1(15Z)/22:4(7Z,10Z,13Z,16Z)/20:3n6); TG(24:1(15Z)/22:4(7Z,10Z,13Z,16Z)/20:4(5Z,8Z,11Z,14Z)); TG(24:1(15Z)/22:4(7Z,10Z,13Z,16Z)/22:2(13Z,16Z)); TG(24:1(15Z)/22:4(7Z,10Z,13Z,16Z)/22:4(7Z,10Z,13Z,16Z)); TG(24:1(15Z)/22:4(7Z,10Z,13Z,16Z)/22:5(4Z,7Z,10Z,13Z,16Z)); TG(24:1(15Z)/22:4(7Z,10Z,13Z,16Z)/18:3(9Z,12Z,15Z)); TG(24:1(15Z)/22:4(7Z,10Z,13Z,16Z)/18:4(6Z,9Z,12Z,15Z)); TG(24:1(15Z)/22:4(7Z,10Z,13Z,16Z)/20:4(8Z,11Z,14Z,17Z)); TG(24:1(15Z)/22:4(7Z,10Z,13Z,16Z)/20:5(5Z,8Z,11Z,14Z,17Z)); TG(24:1(15Z)/22:4(7Z,10Z,13Z,16Z)/22:5(7Z,10Z,13Z,16Z,19Z)); TG(24:1(15Z)/22:4(7Z,10Z,13Z,16Z)/22:6(4Z,7Z,10Z,13Z,16Z,19Z)); TG(24:1(15Z)/22:4(7Z,10Z,13Z,16Z)/O-18:0); TG(24:1(15Z)/22:5(4Z,7Z,10Z,13Z,16Z)/24:1(15Z)); TG(24:1(15Z)/22:5(4Z,7Z,10Z,13Z,16Z)/18:2(9Z,12Z)); TG(24:1(15Z)/22:5(4Z,7Z,10Z,13Z,16Z)/18:3(6Z,9Z,12Z)); TG(24:1(15Z)/22:5(4Z,7Z,10Z,13Z,16Z)/20:2n6); TG(24:1(15Z)/22:5(4Z,7Z,10Z,13Z,16Z)/20:3n6); TG(24:1(15Z)/22:5(4Z,7Z,10Z,13Z,16Z)/20:4(5Z,8Z,11Z,14Z)); TG(24:1(15Z)/22:5(4Z,7Z,10Z,13Z,16Z)/22:2(13Z,16Z)); TG(24:1(15Z)/22:5(4Z,7Z,10Z,13Z,16Z)/22:4(7Z,10Z,13Z,16Z)); TG(24:1(15Z)/22:5(4Z,7Z,10Z,13Z,16Z)/22:5(4Z,7Z,10Z,13Z,16Z)); TG(24:1(15Z)/22:5(4Z,7Z,10Z,13Z,16Z)/18:3(9Z,12Z,15Z)); TG(24:1(15Z)/22:5(4Z,7Z,10Z,13Z,16Z)/18:4(6Z,9Z,12Z,15Z)); TG(24:1(15Z)/22:5(4Z,7Z,10Z,13Z,16Z)/20:4(8Z,11Z,14Z,17Z)); TG(24:1(15Z)/22:5(4Z,7Z,10Z,13Z,16Z)/20:5(5Z,8Z,11Z,14Z,17Z)); TG(24:1(15Z)/22:5(4Z,7Z,10Z,13Z,16Z)/22:5(7Z,10Z,13Z,16Z,19Z)); TG(24:1(15Z)/22:5(4Z,7Z,10Z,13Z,16Z)/22:6(4Z,7Z,10Z,13Z,16Z,19Z)); TG(24:1(15Z)/22:5(4Z,7Z,10Z,13Z,16Z)/O-18:0); TG(24:1(15Z)/18:3(9Z,12Z,15Z)/24:1(15Z)); TG(24:1(15Z)/18:3(9Z,12Z,15Z)/18:2(9Z,12Z)); TG(24:1(15Z)/18:3(9Z,12Z,15Z)/18:3(6Z,9Z,12Z)); TG(24:1(15Z)/18:3(9Z,12Z,15Z)/20:2n6); TG(24:1(15Z)/18:3(9Z,12Z,15Z)/20:3n6); TG(24:1(15Z)/18:3(9Z,12Z,15Z)/20:4(5Z,8Z,11Z,14Z)); TG(24:1(15Z)/18:3(9Z,12Z,15Z)/22:2(13Z,16Z)); TG(24:1(15Z)/18:3(9Z,12Z,15Z)/22:4(7Z,10Z,13Z,16Z)); TG(24:1(15Z)/18:3(9Z,12Z,15Z)/22:5(4Z,7Z,10Z,13Z,16Z)); TG(24:1(15Z)/18:3(9Z,12Z,15Z)/18:3(9Z,12Z,15Z)); TG(24:1(15Z)/18:3(9Z,12Z,15Z)/18:4(6Z,9Z,12Z,15Z)); TG(24:1(15Z)/18:3(9Z,12Z,15Z)/20:4(8Z,11Z,14Z,17Z)); TG(24:1(15Z)/18:3(9Z,12Z,15Z)/20:5(5Z,8Z,11Z,14Z,17Z)); TG(24:1(15Z)/18:3(9Z,12Z,15Z)/22:5(7Z,10Z,13Z,16Z,19Z)); TG(24:1(15Z)/18:3(9Z,12Z,15Z)/22:6(4Z,7Z,10Z,13Z,16Z,19Z)); TG(24:1(15Z)/18:3(9Z,12Z,15Z)/O-18:0); TG(24:1(15Z)/18:4(6Z,9Z,12Z,15Z)/24:1(15Z)); TG(24:1(15Z)/18:4(6Z,9Z,12Z,15Z)/18:2(9Z,12Z)); TG(24:1(15Z)/18:4(6Z,9Z,12Z,15Z)/18:3(6Z,9Z,12Z)); TG(24:1(15Z)/18:4(6Z,9Z,12Z,15Z)/20:2n6); TG(24:1(15Z)/18:4(6Z,9Z,12Z,15Z)/20:3n6); TG(24:1(15Z)/18:4(6Z,9Z,12Z,15Z)/20:4(5Z,8Z,11Z,14Z)); TG(24:1(15Z)/18:4(6Z,9Z,12Z,15Z)/22:2(13Z,16Z)); TG(24:1(15Z)/18:4(6Z,9Z,12Z,15Z)/22:4(7Z,10Z,13Z,16Z)); TG(24:1(15Z)/18:4(6Z,9Z,12Z,15Z)/22:5(4Z,7Z,10Z,13Z,16Z)); TG(24:1(15Z)/18:4(6Z,9Z,12Z,15Z)/18:3(9Z,12Z,15Z)); TG(24:1(15Z)/18:4(6Z,9Z,12Z,15Z)/18:4(6Z,9Z,12Z,15Z)); TG(24:1(15Z)/18:4(6Z,9Z,12Z,15Z)/20:4(8Z,11Z,14Z,17Z)); TG(24:1(15Z)/18:4(6Z,9Z,12Z,15Z)/20:5(5Z,8Z,11Z,14Z,17Z)); TG(24:1(15Z)/18:4(6Z,9Z,12Z,15Z)/22:5(7Z,10Z,13Z,16Z,19Z)); TG(24:1(15Z)/18:4(6Z,9Z,12Z,15Z)/22:6(4Z,7Z,10Z,13Z,16Z,19Z)); TG(24:1(15Z)/18:4(6Z,9Z,12Z,15Z)/O-18:0); TG(24:1(15Z)/20:4(8Z,11Z,14Z,17Z)/24:1(15Z)); TG(24:1(15Z)/20:4(8Z,11Z,14Z,17Z)/18:2(9Z,12Z)); TG(24:1(15Z)/20:4(8Z,11Z,14Z,17Z)/18:3(6Z,9Z,12Z)); TG(24:1(15Z)/20:4(8Z,11Z,14Z,17Z)/20:2n6); TG(24:1(15Z)/20:4(8Z,11Z,14Z,17Z)/20:3n6); TG(24:1(15Z)/20:4(8Z,11Z,14Z,17Z)/20:4(5Z,8Z,11Z,14Z)); TG(24:1(15Z)/20:4(8Z,11Z,14Z,17Z)/22:2(13Z,16Z)); TG(24:1(15Z)/20:4(8Z,11Z,14Z,17Z)/22:4(7Z,10Z,13Z,16Z)); TG(24:1(15Z)/20:4(8Z,11Z,14Z,17Z)/22:5(4Z,7Z,10Z,13Z,16Z)); TG(24:1(15Z)/20:4(8Z,11Z,14Z,17Z)/18:3(9Z,12Z,15Z)); TG(24:1(15Z)/20:4(8Z,11Z,14Z,17Z)/18:4(6Z,9Z,12Z,15Z)); TG(24:1(15Z)/20:4(8Z,11Z,14Z,17Z)/20:4(8Z,11Z,14Z,17Z)); TG(24:1(15Z)/20:4(8Z,11Z,14Z,17Z)/20:5(5Z,8Z,11Z,14Z,17Z)); TG(24:1(15Z)/20:4(8Z,11Z,14Z,17Z)/22:5(7Z,10Z,13Z,16Z,19Z)); TG(24:1(15Z)/20:4(8Z,11Z,14Z,17Z)/22:6(4Z,7Z,10Z,13Z,16Z,19Z)); TG(24:1(15Z)/20:4(8Z,11Z,14Z,17Z)/O-18:0); TG(24:1(15Z)/20:5(5Z,8Z,11Z,14Z,17Z)/24:1(15Z)); TG(24:1(15Z)/20:5(5Z,8Z,11Z,14Z,17Z)/18:2(9Z,12Z)); TG(24:1(15Z)/20:5(5Z,8Z,11Z,14Z,17Z)/18:3(6Z,9Z,12Z)); TG(24:1(15Z)/20:5(5Z,8Z,11Z,14Z,17Z)/20:2n6); TG(24:1(15Z)/20:5(5Z,8Z,11Z,14Z,17Z)/20:3n6); TG(24:1(15Z)/20:5(5Z,8Z,11Z,14Z,17Z)/20:4(5Z,8Z,11Z,14Z)); TG(24:1(15Z)/20:5(5Z,8Z,11Z,14Z,17Z)/22:2(13Z,16Z)); TG(24:1(15Z)/20:5(5Z,8Z,11Z,14Z,17Z)/22:4(7Z,10Z,13Z,16Z)); TG(24:1(15Z)/20:5(5Z,8Z,11Z,14Z,17Z)/22:5(4Z,7Z,10Z,13Z,16Z)); TG(24:1(15Z)/20:5(5Z,8Z,11Z,14Z,17Z)/18:3(9Z,12Z,15Z)); TG(24:1(15Z)/20:5(5Z,8Z,11Z,14Z,17Z)/18:4(6Z,9Z,12Z,15Z)); TG(24:1(15Z)/20:5(5Z,8Z,11Z,14Z,17Z)/20:4(8Z,11Z,14Z,17Z)); TG(24:1(15Z)/20:5(5Z,8Z,11Z,14Z,17Z)/20:5(5Z,8Z,11Z,14Z,17Z)); TG(24:1(15Z)/20:5(5Z,8Z,11Z,14Z,17Z)/22:5(7Z,10Z,13Z,16Z,19Z)); TG(24:1(15Z)/20:5(5Z,8Z,11Z,14Z,17Z)/22:6(4Z,7Z,10Z,13Z,16Z,19Z)); TG(24:1(15Z)/20:5(5Z,8Z,11Z,14Z,17Z)/O-18:0); TG(24:1(15Z)/22:5(7Z,10Z,13Z,16Z,19Z)/24:1(15Z)); TG(24:1(15Z)/22:5(7Z,10Z,13Z,16Z,19Z)/18:2(9Z,12Z)); TG(24:1(15Z)/22:5(7Z,10Z,13Z,16Z,19Z)/18:3(6Z,9Z,12Z)); TG(24:1(15Z)/22:5(7Z,10Z,13Z,16Z,19Z)/20:2n6); TG(24:1(15Z)/22:5(7Z,10Z,13Z,16Z,19Z)/20:3n6); TG(24:1(15Z)/22:5(7Z,10Z,13Z,16Z,19Z)/20:4(5Z,8Z,11Z,14Z)); TG(24:1(15Z)/22:5(7Z,10Z,13Z,16Z,19Z)/22:2(13Z,16Z))

Protein: Monoglyceride lipase (gene MGLL, UniProt Q99685, HMDBP00314); also called HU-K5, Lysophospholipase homolog, Lysophospholipase-like, MGL, Monoacylglycerol lipase, MAGL (part 18 of 27)